A KEGG organism pathway
Organism: Rickettsia endosymbiont of Culicoides impunctatus (Prokaryotes > Bacteria > Alphaproteobacteria > Rickettsia)
Projected from a reference pathway through KEGG orthologs, so not all of it need apply to this organism.
Only part of this genome's gene assignments is listed here.

Reactions
* D-Arabinose 5-phosphate => 3-Deoxy-D-manno-octulosonate 8-phosphate. 3-Deoxy-D-manno-octulosonate 8-phosphate + Orthophosphate <=> Phosphoenolpyruvate + D-Arabinose 5-phosphate + H2O (R03254, EC 2.5.1.55). Catalysed by 2-dehydro-3-deoxyphosphooctonate aldolase (KDO 8-P synthase): kdsA (LF885_05705).

Name of this pathway: O-Antigen nucleotide sugar biosynthesis - Rickettsia endosymbiont of Culicoides impunctatus
KEGG pathway rem00541
Class: Metabolism > Glycan biosynthesis and metabolism
